# RNA polymerase - Bartonella henselae BM1374163
KEGG pathway bhn03020
Organism: Bartonella henselae BM1374163 (Prokaryotes > Bacteria > Alphaproteobacteria > Bartonella)
Projected from a reference pathway through KEGG orthologs, so not all of it need apply to this organism.
Only part of this genome's gene assignments is listed here.
Class: Genetic Information Processing > Transcription

Genes
- rpoA (PRJBM_00995): DNA-directed RNA polymerase subunit alpha [K03040; EC 2.7.7.6]
- rpoB_1 (PRJBM_00622): DNA-directed RNA polymerase subunit beta [K03043; EC 2.7.7.6]
- rpoC (PRJBM_00623): DNA-directed RNA polymerase subunit beta' [K03046; EC 2.7.7.6]
- rpoZ (PRJBM_00512): DNA-directed RNA polymerase subunit omega [K03060; EC 2.7.7.6]
